A KEGG organism pathway
Organism: Rhizorhabdus wittichii DC-6 (Prokaryotes > Bacteria > Alphaproteobacteria > Rhizorhabdus)
Genes are placed on KEGG's reference pathway by orthology. The organism may not use every step.

[Reaction sequence 1 (genes listed for only part of it)]
(1) GTP => 2,5-Diamino-6-(5-phospho-D-ribosylamino)pyrimidin-4(3H)-one. GTP + 4 H2O <=> Formate + 2,5-Diamino-6-(5-phospho-D-ribosylamino)pyrimidin-4(3H)-one + 2 Orthophosphate (R00425, EC 3.5.4.25). Catalysed by GTP cyclohydrolase II: HY78_05300; 3,4-dihydroxy 2-butanone 4-phosphate synthase / GTP cyclohydrolase II: HY78_03475, HY78_05390, HY78_13290, HY78_21495, HY78_18340.
(2) 2,5-Diamino-6-(5-phospho-D-ribosylamino)pyrimidin-4(3H)-one => 5-Amino-6-(5'-phosphoribosylamino)uracil. 2,5-Diamino-6-(5-phospho-D-ribosylamino)pyrimidin-4(3H)-one + H2O <=> 5-Amino-6-(5'-phosphoribosylamino)uracil + Ammonia (R03459, EC 3.5.4.26). Catalysed by diaminohydroxyphosphoribosylaminopyrimidine deaminase / 5-amino-6-(5-phosphoribosylamino)uracil reductase: HY78_13300.
(3) 5-Amino-6-(5'-phosphoribosylamino)uracil => 5-Amino-6-(5'-phospho-D-ribitylamino)uracil. 5-Amino-6-(5'-phospho-D-ribitylamino)uracil + NADP+ <=> 5-Amino-6-(5'-phosphoribosylamino)uracil + NADPH + H+ (R03458, EC 1.1.1.193). Catalysed by diaminohydroxyphosphoribosylaminopyrimidine deaminase / 5-amino-6-(5-phosphoribosylamino)uracil reductase: HY78_13300.
(4) 5-Amino-6-(5'-phospho-D-ribitylamino)uracil => 5-Amino-6-(1-D-ribitylamino)uracil. Reaction R07280. No gene is listed for this step.
(5) New starting compound: D-Ribulose 5-phosphate => L-3,4-Dihydroxybutan-2-one 4-phosphate. D-Ribulose 5-phosphate <=> L-3,4-Dihydroxybutan-2-one 4-phosphate + Formate (R07281, EC 4.1.99.12). Catalysed by 3,4-dihydroxy 2-butanone 4-phosphate synthase / GTP cyclohydrolase II: HY78_03475, HY78_05390, HY78_13290, HY78_21495, HY78_18340.
(6) 5-Amino-6-(1-D-ribitylamino)uracil + L-3,4-Dihydroxybutan-2-one 4-phosphate => 6,7-Dimethyl-8-(D-ribityl)lumazine. 5-Amino-6-(1-D-ribitylamino)uracil + L-3,4-Dihydroxybutan-2-one 4-phosphate <=> 6,7-Dimethyl-8-(D-ribityl)lumazine + 2 H2O + Orthophosphate (R04457, EC 2.5.1.78). Catalysed by 6,7-dimethyl-8-ribityllumazine synthase: HY78_13285.
(7) 6,7-Dimethyl-8-(D-ribityl)lumazine => Riboflavin. 2 6,7-Dimethyl-8-(D-ribityl)lumazine <=> Riboflavin + 5-Amino-6-(1-D-ribitylamino)uracil (R00066, EC 2.5.1.9). Catalysed by riboflavin synthase: HY78_13295.
(8) Riboflavin => FMN. ATP + Riboflavin <=> ADP + FMN (R00549, EC 2.7.1.26). Catalysed by riboflavin kinase / FMN adenylyltransferase: HY78_05320.
(9) FMN => FAD. ATP + FMN <=> Diphosphate + FAD (R00161, EC 2.7.7.2). Catalysed by riboflavin kinase / FMN adenylyltransferase: HY78_05320.

[Further reactions]
FMN => Riboflavin. FMN + H2O <=> Riboflavin + Orthophosphate (R00548, EC 3.1.3.2). Catalysed by acid phosphatase (class A): HY78_13490.
Dimethylallyl phosphate + Reduced FMN => Prenylated FMNH2. Dimethylallyl phosphate + Reduced FMN <=> Prenylated FMNH2 + Orthophosphate (R11225, EC 2.5.1.129). Catalysed by flavin prenyltransferase: HY78_17980, HY78_22185.
Dimethylallyl diphosphate => Dimethylallyl phosphate. Dimethylallyl diphosphate + H2O <=> Dimethylallyl phosphate + Orthophosphate (R12896, EC 3.6.1.-). Catalysed by ADP-ribose diphosphatase: HY78_07055.

Name of this pathway: Riboflavin metabolism - Rhizorhabdus wittichii DC-6
KEGG pathway sphd00740
Class: Metabolism > Metabolism of cofactors and vitamins
